One subsystem of SRR22360818_bin.16 (ParkinsonLab/Chicken_microbiome), a genome-scale metabolic model of an organism or community that the file does not name: 3 reactions.

1. 2-dehydro-3-deoxy-D-galactonate-6-phosphate D-glyceraldehyde-3-phosphate-lyase (pyruvate-forming), EC 4.1.2.55, 4.1.2.14
   2-Dehydro-3-deoxy-D-galactonate 6-phosphate <=> Pyruvate + Glyceraldehyde3-phosphate  (cytosol)

2. 2-dehydro-3-deoxy-D-gluconate-6-phosphate D-glyceraldehyde-3-phosphate-lyase, EC 4.1.2.55, 4.1.2.14
   2-Keto-3-deoxy-6-phosphogluconate <=> Pyruvate + Glyceraldehyde3-phosphate  (cytosol)

3. D-4-Hydroxy-2-oxoglutarate glyoxylate-lyase, EC 4.1.2.55, 4.1.2.14
   (2R)-2-hydroxy-4-oxopentanedioate <=> Glyoxalate + Pyruvate  (cytosol)

Subsystem: D-glucosaminate degradation